747.973 (emmamglass/PATHGENN): Selenocompound metabolism
Organism: Pasteurella multocida
9 reactions and 18 genes.
The model file names no subsystems; reactions are grouped by the subsystem or pathway that their identifiers have in BiGG, VMH, KEGG or MetaCyc, so a group may be only a fragment of its pathway.
The model names genes by KEGG entries, such as gbm:Gbem_1629. These are probably homologs, not this organism's own genes.

- Selenate + ATP <=> Adenylylselenate + PPi in the cytosol. ATP:selenate adenylyltransferase (EC 2.7.7.4), encoded by gbm:Gbem_1629 or cad:Curi_c25190 or cur:cu1742 or lug:FPZ22_04235 or ehd:ERCIPSTX3056_607 or bju:BJ6T_83700 or nch:A0U93_07010.
- Selenite + 3 NADPH + 4 H+ <=> Selenide + 3 H2O + 3 NADP in the cytosol. Hydrogen selenide:NADP+ oxidoreductase (EC 1.8.1.-, 1.8.1.9), encoded by halr:EFA46_010485 or pdag:4362423_01093 or msal:DSM43276_02439.
- H2O + ATP + Selenide <=> Selenophosphate + Phosphate + AMP + H+ in the cytosol. Selenide,Water Dikinase (EC 2.7.9.3), encoded by pdag:4362423_01086.
- L-Seryl-tRNA(Sec) + Selenophosphate <=> L-Selenocysteinyl-tRNA(Sec) + Phosphate + 2 H+ in the cytosol. Selenocysteine synthase (EC 2.9.1.1), encoded by pdag:4362423_01924.
- Methylselenic acid + 2 NADPH + 3 H+ <=> Methaneselenol + 2 H2O + 2 NADP in the cytosol. methaneselenol:NADP+ oxidoreductase (EC 1.8.1.9), encoded by halr:EFA46_010485 or pdag:4362423_01093 or msal:DSM43276_02439.
- Selenomethionine + H2O <=> Methaneselenol + NH3 + 2-Oxobutyrate in the cytosol. Selenomethionine methanethiol-lyase (deaminating) (EC 4.4.1.1, 4.4.1.11), encoded by cbi:CLJ_B0032.
- O-Phosphorylhomoserine + Selenocysteine <=> Phosphate + Selenocystathionine in the cytosol. O-phosphorylhomoserine phosphate-lyase (adding selenocysteine) (EC 2.5.1.48), encoded by pdag:4362423_01287.
- Selenocystathionine + H2O <=> Selenohomocysteine + NH3 + Pyruvate in the cytosol. Selenocystathionine L-homocysteine-lyase (deaminating) (EC 4.4.1.8), encoded by pdag:4362423_00902.
- 5-Methyltetrahydropteroyltri-L-glutamate + Selenohomocysteine <=> Selenomethionine + Tetrahydropteroyltri-L-glutamate in the cytosol. 5-methyltetrahydropteroyltri-L-glutamate:L-selenohomocysteine Se-methyltransferase (EC 2.1.1.13, 2.1.1.14), encoded by pdag:4362423_00659 or daa:AKL17_2636 or pdag:4362423_00418.